One subsystem of AGORA 1.03 Marvinbryantia formatexigens I-52, DSM 14469, a genome-scale metabolic model of Marvinbryantia formatexigens I-52, DSM 14469: 54 reactions and 35 genes.

reaction | equation | compartment | EC | gene rule | PMID
2,3-Cyclic UMP 3-nucleotidohydrolase | 2,3-cyclic UMP(1-) + H2O -> 3-UMP(2-) + H+ | cytosol | - | 478749.5.peg.2947 | -
2,3-Cyclic CMP 3-nucleotidohydrolase | 2,3-Cyclic CMP + H2O -> 3-cmp + H+ | cytosol | - | 478749.5.peg.2947 | -
2,3-Cyclic AMP 3-nucleotidohydrolase | 2,3-Cyclic AMP + H2O -> 3-AMP(2-) + H+ | cytosol | - | 478749.5.peg.2947 | -
2,3-Cyclic GMP 3-nucleotidohydrolase | 2,3-Cyclic GMP + H2O -> 3-GMP + H+ | cytosol | - | 478749.5.peg.2947 | -
Adenylate Kinase | AMP + ATP <-> 2 ADP | cytosol | 2.7.4.3 | 478749.5.peg.2635 | -
Adentylate Kinase (GTP) | AMP + GTP <-> ADP + GDP | cytosol | 2.7.4.10, 2.7.4.4 | 478749.5.peg.2635 | -
Adenylate Cyclase | ATP -> 3,5-cyclic AMP(1-) + Diphosphate | cytosol | 4.6.1.1 | 478749.5.peg.3076 | -
Adenylosuccinate Synthase | L-aspartate(1-) + GTP + IMP -> N6-(1,2-Dicarboxyethyl)-AMP + GDP + 2 H+ + phosphate | cytosol | 6.3.4.4 | 478749.5.peg.913 | -
3, 5-Bisphosphate Nucleotidase | H2O + adenosine 3,5-bismonophosphate(4-) -> AMP + phosphate | cytosol | 3.1.3.7, 3.1.3.97 | - | -
ATPcytidine 5-Phosphotransferase | ATP + Cytidine -> ADP + CMP + H+ | cytosol | 2.7.1.213, 2.7.1.48 | 478749.5.peg.3954 or 478749.5.peg.497 | -
cytidine kinase (GTP) | Cytidine + GTP -> CMP + GDP + H+ | cytosol | 2.7.1.213, 2.7.1.48 | 478749.5.peg.3954 or 478749.5.peg.497 | -
Cytidylate Kinase (CMP) | ATP + CMP <-> ADP + CDP | cytosol | 2.7.4.14, 2.7.4.25 | (478749.5.peg.1091 and 478749.5.peg.4023 and 478749.5.peg.4053 and 478749.5.peg.4081) or 478749.5.peg.1468 or 478749.5.peg.1989 or 478749.5.peg.2165 or (478749.5.peg.3037 and 478749.5.peg.3038) or 478749.5.peg.3056 or 478749.5.peg.3205 or 478749.5.peg.4267 | -
adenylate kinase (CTP) | AMP + CTP <-> ADP + CDP | cytosol | - | 478749.5.peg.2635 | -
Nucleoside-Diphosphate Kinase (ATP:CDP) | ATP + CDP <-> ADP + CTP | cytosol | 2.7.4.6 | - | -
ribonucleoside-triphosphate reductase (CTP) | CTP + Reduced thioredoxin -> dCTP + H2O + Oxidized thioredoxin | cytosol | 1.17.4.2 | 478749.5.peg.2981 and 478749.5.peg.2982 and 478749.5.peg.4137 | -
adenylate kinase (dCTP) | AMP + dCTP <-> ADP + dCDP | cytosol | - | 478749.5.peg.2635 | -
Cytidylate Kinase (dCMP) | ATP + dCMP <-> ADP + dCDP | cytosol | 2.7.4.13, 2.7.4.14, 2.7.4.25 | (478749.5.peg.1091 and 478749.5.peg.4023 and 478749.5.peg.4053 and 478749.5.peg.4081) or 478749.5.peg.1468 or 478749.5.peg.1989 or 478749.5.peg.2165 or (478749.5.peg.3037 and 478749.5.peg.3038) or 478749.5.peg.3056 or 478749.5.peg.3205 or 478749.5.peg.4267 | -
Nucleoside-Diphosphate Kinase (ATP:dCDP) | ATP + dCDP <-> ADP + dCTP | cytosol | 2.7.4.6 | - | -
Deoxyguanylate Kinase (dGMP:ATP) | ATP + dGMP <-> ADP + dGDP | cytosol | 2.7.4.12, 2.7.4.13, 2.7.4.8 | 478749.5.peg.1298 or 478749.5.peg.610 | -
adenylate kinase (dGTP) | AMP + dGTP <-> ADP + dGDP | cytosol | - | 478749.5.peg.2635 | -
Nucleoside-Diphosphate Kinase (ATP:dGDP) | ATP + dGDP <-> ADP + dGTP | cytosol | 2.7.4.6 | - | -
Nucleoside triphosphate tripolyhydrolase | dGTP + H2O -> Deoxyguanosine + triphosphate(5-) | cytosol | 3.1.5.1 | 478749.5.peg.2459 and 478749.5.peg.671 | -
adenylate kinase (Inorganic triphosphate) | AMP + triphosphate(5-) <-> ADP + Diphosphate | cytosol | 2.7.4.3 | 478749.5.peg.2635 | -
Deoxyuridine Kinase (ATP:Deoxyuridine) | ATP + Deoxyuridine -> ADP + dUMP + H+ | cytosol | 2.7.1.145, 2.7.1.21 | 478749.5.peg.670 | -
Thymidylate Synthase | dUMP + 5,10-Methylenetetrahydrofolate -> 7,8-Dihydrofolate + dTMP | cytosol | 2.1.1.45 | 478749.5.peg.1806 | -
DTMP Kinase | ATP + dTMP -> ADP + dTDP | cytosol | 2.7.4.12, 2.7.4.13, 2.7.4.9 | - | -
adenylate kinase (dTTP) | AMP + dTTP <-> ADP + dTDP | cytosol | - | 478749.5.peg.2635 | -
Nucleoside-Diphosphate Kinase (ATP:dTDP) | ATP + dTDP <-> ADP + dTTP | cytosol | 2.7.4.6 | - | -
ATP:dUMP Phosphotransferase | ATP + dUMP <-> ADP + dUDP | cytosol | - | 478749.5.peg.3727 | -
adenylate kinase (dUTP) | AMP + dUTP <-> ADP + dUDP | cytosol | - | 478749.5.peg.2635 | -
Nucleoside-Diphosphate Kinase (ATP:dUDP) | ATP + dUDP <-> ADP + dUTP | cytosol | 2.7.4.6 | - | -
Deoxyuridine Phosphorylase | Deoxyuridine + phosphate <-> 2-Deoxy-D-ribose 1-phosphate + uracil | cytosol | 2.4.2.1, 2.4.2.2, 2.4.2.3 | 478749.5.peg.2540 or (478749.5.peg.3058 and 478749.5.peg.3061) | -
IMP Dehydrogenase | H2O + IMP + NAD+ -> H+ + NADH + Xanthosine 5-phosphate | cytosol | 1.1.1.205 | 478749.5.peg.363 | -
GMP Synthase | ATP + L-glutamine + H2O + Xanthosine 5-phosphate -> AMP + L-glutamate(1-) + GMP + 2 H+ + Diphosphate | cytosol | 6.3.5.2 | 478749.5.peg.1382 | -
Guanylate Kinase (GMP:ATP) | ATP + GMP <-> ADP + GDP | cytosol | 2.7.4.8 | 478749.5.peg.1298 or 478749.5.peg.610 | -
guanylate kinase (GMPdATP) | dATP + GMP <-> dADP + GDP | cytosol | 2.7.4.8 | 478749.5.peg.1298 or 478749.5.peg.610 | -
adenylate kinase (dATP) | AMP + dATP <-> ADP + dADP | cytosol | - | 478749.5.peg.2635 | -
Nucleoside-Diphosphate Kinase (ATP:dADP) | ATP + dADP <-> ADP + dATP | cytosol | 2.7.4.6 | - | -
ATP:AMP Phosphotransferase Ec:2.7.4.11 | ATP + dAMP(2-) <-> ADP + dADP | cytosol | - | 478749.5.peg.2635 | -
Nucleoside-Diphosphate Kinase (ATP:GDP) | ATP + GDP <-> ADP + GTP | cytosol | 2.7.4.6 | - | -
Nucleoside-Diphosphate Kinase (ATP:UDP) | ATP + UDP <-> ADP + UTP | cytosol | 2.7.4.6 | - | -
CTP Synthase (NH3) | ATP + Ammonium + UTP -> ADP + CTP + 2 H+ + phosphate | cytosol | 6.3.4.2 | 478749.5.peg.789 | -
UTPcytidine 5-phosphotransferase | Cytidine + UTP -> CMP + H+ + UDP | cytosol | - | 478749.5.peg.3954 or 478749.5.peg.497 | -
ribonucleoside-triphosphate reductase (UTP) | Reduced thioredoxin + UTP -> dUTP + H2O + Oxidized thioredoxin | cytosol | 1.17.4.2 | 478749.5.peg.2981 and 478749.5.peg.2982 and 478749.5.peg.4137 | -
Uridine triphosphate:AMP phosphotransferase | AMP + UTP <-> ADP + UDP | cytosol | - | 478749.5.peg.2635 | -
guanosine-3,5-bis(diphosphate) 3-diphosphatase | H2O + Guanosine 3,5-bis(diphosphate) -> GDP + Diphosphate | cytosol | 3.1.7.2 | 478749.5.peg.3429 | -
Purine-Nucleoside Phosphorylase (Adenosine) | Adenosine + phosphate <-> Adenine + alpha-D-Ribose 1-phosphate | cytosol | 2.4.2.1 | 478749.5.peg.2540 or 478749.5.peg.3061 | -
Purine-Nucleoside Phosphorylase (Xanthosine) | phosphate + xanthosine <-> alpha-D-Ribose 1-phosphate + Xanthine | cytosol | 2.4.2.-, 2.4.2.1 | 478749.5.peg.2540 or 478749.5.peg.3061 | -
ribonucleoside-triphosphate reductase (ATP) | ATP + Reduced thioredoxin -> dATP + H2O + Oxidized thioredoxin | cytosol | 1.17.4.2 | 478749.5.peg.2981 and 478749.5.peg.2982 and 478749.5.peg.4137 | -
ribonucleoside-triphosphate reductase (GTP) | GTP + Reduced thioredoxin -> dGTP + H2O + Oxidized thioredoxin | cytosol | 1.17.4.2 | 478749.5.peg.2981 and 478749.5.peg.2982 and 478749.5.peg.4137 | -
Thymidine Kinase (ATP:Thymidine) | ATP + Thymidine -> ADP + dTMP + H+ | cytosol | 2.7.1.145, 2.7.1.21 | 478749.5.peg.670 | -
UMP Kinase | ATP + UMP <-> ADP + UDP | cytosol | 2.7.4.14, 2.7.4.22, 2.7.4.4 | 478749.5.peg.3727 | -
ITPcytidine 5-phosphotransferase | Cytidine + ITP(3-) -> CMP + H+ + IDP(3-) | cytosol | - | (478749.5.peg.1091 and 478749.5.peg.4023 and 478749.5.peg.4053 and 478749.5.peg.4081) or 478749.5.peg.1468 or 478749.5.peg.1989 or 478749.5.peg.2165 or (478749.5.peg.3037 and 478749.5.peg.3038) or 478749.5.peg.3056 or 478749.5.peg.3205 or 478749.5.peg.4267 | -
Nucleoside-Diphosphate Kinase (ATP:IDP) | ATP + IDP(3-) <-> ADP + ITP(3-) | cytosol | 2.7.4.6 | - | -

Genes: 478749.5.peg.2947, 478749.5.peg.2635, 478749.5.peg.3076, 478749.5.peg.913, 478749.5.peg.789, 478749.5.peg.3954, 478749.5.peg.497, 478749.5.peg.1091, 478749.5.peg.4023, 478749.5.peg.4053, 478749.5.peg.4081, 478749.5.peg.1468, 478749.5.peg.1989, 478749.5.peg.2165, 478749.5.peg.3037, 478749.5.peg.3038, 478749.5.peg.3056, 478749.5.peg.3205, 478749.5.peg.4267, 478749.5.peg.1298, 478749.5.peg.610, 478749.5.peg.670, 478749.5.peg.2540, 478749.5.peg.3058, 478749.5.peg.3061, 478749.5.peg.1382, 478749.5.peg.363, 478749.5.peg.2459, 478749.5.peg.671, 478749.5.peg.3429, 478749.5.peg.2981, 478749.5.peg.2982, 478749.5.peg.4137, 478749.5.peg.1806, 478749.5.peg.3727

Subsystem: Nucleotide interconversion